model_1 (rafaefarrukh/BSc_Thesis): Cell Wall/Membrane/Envelope Metabolism
Organism: an organism or community that the file does not name
3 reactions and 2 genes.
The model file names no subsystems; reactions are grouped by the subsystem or pathway that their identifiers have in BiGG, VMH, KEGG or MetaCyc, so a group may be only a fragment of its pathway.

- Undecaprenyl-diphospho-N-acetylmuramoyl-L-alanyl-gamma-D-glutamyl-L-lysyl-D-alanyl-D-alanine + UDP-N-acetyl-D-glucosamine <=> H+ + Undecaprenyl-diphospho-N-acetylmuramoyl-(N-acetylglucosamine)-L-alanyl-gamma-D-glutamyl-L-lysyl-D-alanyl-D-alanine + UDP in the cytosol. UDP-N-acetylglucosamine-N-acetylmuramyl-(pentapeptide)pyrophosphoryl-undecaprenol N-acetylglucosamine transferase, encoded by BHNFPM_02578.
- ATP + 1,2-diacyl-sn-glycerol 3-phosphate (MRSA) => ADP + H+ + Phosphatidic acid in the cytosol. Diacylglycerol kinase, encoded by BHNFPM_00464.
- H2O + Phosphatidic acid => 1,2-diacyl-sn-glycerol 3-phosphate (MRSA) + Phosphate in the cytosol. Phosphatidate phosphatase, no gene assigned.